One subsystem of EMBL GEMs Vibrio fischeri ES114, a genome-scale metabolic model of Vibrio fischeri ES114: 58 reactions and 26 genes.
The model file names no subsystems; reactions are grouped by the subsystem or pathway that their identifiers have in BiGG, VMH, KEGG or MetaCyc, so a group may be only a fragment of its pathway.

reaction | equation | compartment | EC | gene rule | PMID
Acyl-CoA dehydrogenase (butanoyl-CoA) | Butanoyl-CoA + FAD <=> Crotonoyl-CoA + FADH2 | cytosol | 1.3.99.3 | YP_205315.2 | -
3-hydroxyacyl-CoA dehydratase (3-hydroxybutanoyl-CoA) | (S)-3-Hydroxybutanoyl-CoA <=> Crotonoyl-CoA + H2O | cytosol | 4.2.1.55 | YP_203408.1 or YP_205193.1 or YP_205981.1 | -
Acyl-CoA dehydrogenase (hexanoyl-CoA) | FAD + Hexanoyl-CoA (n-C6:0CoA) <=> FADH2 + Trans-Hex-2-enoyl-CoA | cytosol | 1.3.99.3 | YP_205315.2 | -
3-hydroxyacyl-CoA dehydratase (3-hydroxyhexanoyl-CoA) | (S)-3-Hydroxyhexanoyl-CoA <=> H2O + Trans-Hex-2-enoyl-CoA | cytosol | 4.2.1.74 | YP_203408.1 or YP_205193.1 or YP_205981.1 | -
Acyl-CoA dehydrogenase (octanoyl-CoA) | FAD + Octanoyl-CoA (n-C8:0CoA) <=> FADH2 + Trans-Oct-2-enoyl-CoA | cytosol | 1.3.99.3 | YP_205315.2 | -
3-hydroxyacyl-CoA dehydratase (3-hydroxyoctanoyl-CoA) | (S)-3-Hydroxyoctanoyl-CoA <=> H2O + Trans-Oct-2-enoyl-CoA | cytosol | 4.2.1.74 | YP_203408.1 or YP_205193.1 or YP_205981.1 | -
Acyl-CoA dehydrogenase (dodecanoyl-CoA) | Dodecanoyl-CoA (n-C12:0CoA) + FAD => Trans-Dodec-2-enoyl-CoA + FADH2 | cytosol | 1.3.99.3 | YP_205315.2 | -
3-hydroxyacyl-CoA dehydratase (3-hydroxydodecanoyl-CoA) | (S)-3-Hydroxydodecanoyl-CoA <=> Trans-Dodec-2-enoyl-CoA + H2O | cytosol | 4.2.1.74 | YP_203408.1 or YP_205193.1 or YP_205981.1 | -
Acyl-CoA dehydrogenase (tetradecanoyl-CoA) | FAD + Tetradecanoyl-CoA (n-C14:0CoA) <=> FADH2 + Trans-Tetradec-2-enoyl-CoA | cytosol | 1.3.99.3 | YP_205315.2 | -
3-cis-2-trans-enoyl-CoA isomerase | Tetradecenoyl-CoA (n-C14:1CoA) <=> Trans-Tetradec-2-enoyl-CoA | cytosol | 5.3.3.8 | YP_203408.1 or YP_205981.1 or YP_206405.1 | -
3-hydroxyacyl-CoA dehydratase (3-hydroxytetradecanoyl-CoA) | (S)-3-Hydroxytetradecanoyl-CoA <=> H2O + Trans-Tetradec-2-enoyl-CoA | cytosol | 4.2.1.74 | YP_203408.1 or YP_205193.1 or YP_205981.1 | -
Acyl-CoA dehydrogenase (octadecanoyl-CoA) | FAD + Stearoyl-CoA (n-C18:0CoA) <=> FADH2 + Trans-Octadec-2-enoyl-CoA | cytosol | - | YP_205315.2 | -
3-cis-2-trans-enoyl-CoA isomerase | Octadecenoyl-CoA (n-C18:1CoA) <=> Trans-Octadec-2-enoyl-CoA | cytosol | 5.3.3.8 | YP_203408.1 or YP_205981.1 or YP_206405.1 | -
3-hydroxyacyl-CoA dehydratase (3-hydroxyoctadecanoyl-CoA) | (S)-3-Hydroxyoctadecanoyl-CoA <=> H2O + Trans-Octadec-2-enoyl-CoA | cytosol | 4.2.1.134 | YP_203408.1 or YP_205193.1 or YP_205981.1 | -
3-cis-2-trans-enoyl-CoA isomerase | Hexadecenoyl-CoA (n-C16:1CoA) <=> Trans-Hexadec-2-enoyl-CoA | cytosol | 5.3.3.8 | YP_203408.1 or YP_205981.1 or YP_206405.1 | -
Acyl-CoA dehydrogenase (hexadecanoyl-CoA) | FAD + Palmitoyl-CoA (n-C16:0CoA) <=> FADH2 + Trans-Hexadec-2-enoyl-CoA | cytosol | 1.3.99.3 | YP_205315.2 | -
3-hydroxyacyl-CoA dehydratase (3-hydroxyhexadecanoyl-CoA) | (S)-3-Hydroxyhexadecanoyl-CoA <=> H2O + Trans-Hexadec-2-enoyl-CoA | cytosol | 4.2.1.74 | YP_203408.1 or YP_205193.1 or YP_205981.1 | -
Acetyl-CoA C-acetyltransferase | 2 Acetyl-CoA <=> Acetoacetyl-CoA + CoA | cytosol | 2.3.1.9 | YP_203407.3 or YP_205194.1 | -
3-hydroxyacyl-CoA dehydrogenase (acetoacetyl-CoA) | Acetoacetyl-CoA + H+ + NADH <=> (S)-3-Hydroxybutanoyl-CoA + NAD+ | cytosol | 1.1.1.35 | YP_203408.1 or YP_205193.1 | -
3-hydroxyacyl-CoA dehydrogenase (acetoacetyl-CoA) | (S)-3-Hydroxybutanoyl-CoA + NAD+ => Acetoacetyl-CoA + H+ + NADH | cytosol | 1.1.1.35 | YP_203408.1 or YP_205193.1 or YP_206405.1 | -
3-ketoacyl-CoA thiolase | Acetoacetyl-CoA + CoA => 2 Acetyl-CoA | cytosol | 2.3.1.9 | YP_203407.3 or YP_205194.1 | -
Acetyl-CoA C-acyltransferase (butanoyl-CoA) (r) | Acetyl-CoA + Butanoyl-CoA <=> 3-Oxohexanoyl-CoA + CoA | cytosol | 2.3.1.9 | YP_203407.3 or YP_205194.1 | -
3-hydroxyacyl-CoA dehydrogenase (3-oxohexanoyl-CoA) | 3-Oxohexanoyl-CoA + H+ + NADH <=> (S)-3-Hydroxyhexanoyl-CoA + NAD+ | cytosol | 1.1.1.35 | YP_203408.1 or YP_205193.1 | -
3-hydroxyacyl-CoA dehydrogenase (3-oxohexanoyl-CoA) | (S)-3-Hydroxyhexanoyl-CoA + NAD+ => 3-Oxohexanoyl-CoA + H+ + NADH | cytosol | 1.1.1.35 | YP_203408.1 or YP_205193.1 or YP_206405.1 | -
Acetyl-CoA C-acyltransferase (hexanoyl-CoA) (r) | Acetyl-CoA + Hexanoyl-CoA (n-C6:0CoA) <=> 3-Oxooctanoyl-CoA + CoA | cytosol | 2.3.1.9 | YP_203407.3 or YP_205194.1 | -
3-hydroxyacyl-CoA dehydrogenase (3-oxooctanoyl-CoA) | 3-Oxooctanoyl-CoA + H+ + NADH <=> (S)-3-Hydroxyoctanoyl-CoA + NAD+ | cytosol | 1.1.1.35 | YP_203408.1 or YP_205193.1 | -
3-hydroxyacyl-CoA dehydrogenase (3-oxooctanoyl-CoA) | (S)-3-Hydroxyoctanoyl-CoA + NAD+ => 3-Oxooctanoyl-CoA + H+ + NADH | cytosol | 1.1.1.35 | YP_203408.1 or YP_205193.1 or YP_206405.1 | -
Acetyl-CoA C-acyltransferase (octanoyl-CoA) (r) | Acetyl-CoA + Octanoyl-CoA (n-C8:0CoA) <=> 3-Oxodecanoyl-CoA + CoA | cytosol | 2.3.1.9 | YP_203407.3 or YP_205194.1 | -
3-hydroxyacyl-CoA dehydrogenase (3-oxodecanoyl-CoA) | 3-Oxodecanoyl-CoA + H+ + NADH <=> (S)-3-Hydroxydecanoyl-CoA + NAD+ | cytosol | 1.1.1.35 | YP_203408.1 or YP_205193.1 | -
3-hydroxyacyl-CoA dehydratase (3-hydroxydecanoyl-CoA) | (S)-3-Hydroxydecanoyl-CoA <=> Trans-Dec-2-enoyl-CoA + H2O | cytosol | 4.2.1.74 | YP_203408.1 or YP_205193.1 or YP_205981.1 | -
Acyl-CoA dehydrogenase (decanoyl-CoA) | Decanoyl-CoA (n-C10:0CoA) + FAD <=> Trans-Dec-2-enoyl-CoA + FADH2 | cytosol | 1.3.99.3 | YP_205315.2 | -
3-hydroxyacyl-CoA dehydrogenase (3-oxodecanoyl-CoA) | (S)-3-Hydroxydecanoyl-CoA + NAD+ => 3-Oxodecanoyl-CoA + H+ + NADH | cytosol | 1.1.1.35 | YP_203408.1 or YP_205193.1 or YP_206405.1 | -
Acetyl-CoA C-acyltransferase (dodecanoyl-CoA) (r) | Acetyl-CoA + Dodecanoyl-CoA (n-C12:0CoA) <=> 3-Oxotetradecanoyl-CoA + CoA | cytosol | 2.3.1.9 | YP_203407.3 or YP_205194.1 | -
3-hydroxyacyl-CoA dehydrogenase (3-oxotetradecanoyl-CoA) | 3-Oxotetradecanoyl-CoA + H+ + NADH <=> (S)-3-Hydroxytetradecanoyl-CoA + NAD+ | cytosol | 1.1.1.35 | YP_203408.1 or YP_205193.1 | -
3-hydroxyacyl-CoA dehydrogenase (3-oxotetradecanoyl-CoA) | (S)-3-Hydroxytetradecanoyl-CoA + NAD+ => 3-Oxotetradecanoyl-CoA + H+ + NADH | cytosol | 1.1.1.35 | YP_203408.1 or YP_205193.1 or YP_206405.1 | -
Acetyl-CoA C-acyltransferase (tetradecanoyl-CoA) (r) | Acetyl-CoA + Tetradecanoyl-CoA (n-C14:0CoA) <=> 3-Oxohexadecanoyl-CoA + CoA | cytosol | 2.3.1.9 | YP_203407.3 or YP_205194.1 | -
3-hydroxyacyl-CoA dehydrogenase (3-oxohexadecanoyl-CoA) | 3-Oxohexadecanoyl-CoA + H+ + NADH <=> (S)-3-Hydroxyhexadecanoyl-CoA + NAD+ | cytosol | 1.1.1.35 | YP_203408.1 or YP_205193.1 | -
3-hydroxyacyl-CoA dehydrogenase (3-oxohexadecanoyl-CoA) | (S)-3-Hydroxyhexadecanoyl-CoA + NAD+ => 3-Oxohexadecanoyl-CoA + H+ + NADH | cytosol | 1.1.1.35 | YP_203408.1 or YP_205193.1 or YP_206405.1 | -
Acetyl-CoA acyltransferase (hexadecanoyl-CoA), (r) | 3-Oxooctadecanoyl-CoA + CoA <=> Acetyl-CoA + Palmitoyl-CoA (n-C16:0CoA) | cytosol | - | YP_203407.3 or YP_205194.1 | -
Acetyl-CoA carboxylase | Acetyl-CoA + ATP + Bicarbonate => ADP + H+ + Malonyl-CoA + Phosphate | cytosol | 6.4.1.2 | YP_205078.1 and YP_205329.1 and YP_205769.1 and YP_205770.1 | -
Malonyl-CoA-ACP transacylase | Acyl carrier protein + Malonyl-CoA <=> CoA + Malonyl-[acyl-carrier protein] | cytosol | 2.3.1.86 | YP_205124.1 or (YP_205122.1 and YP_205124.1) | -
Fatty acid biosynthesis (n-C14:0) | Acetoacetyl-ACP + 17 H+ + 5 Malonyl-[acyl-carrier protein] + 12 NADPH => 5 Acyl carrier protein + 5 CO2 + 6 H2O + Myristoyl-ACP (n-C14:0ACP) + 12 NADP+ | cytosol | - | - | -
Acetyl-CoA ACP transacylase | Acyl carrier protein + Acetyl-CoA <=> Acetyl-ACP + CoA | cytosol | 2.3.1.86 | YP_204240.1 or YP_204243.1 or YP_205083.1 or YP_205125.1 or (YP_205122.1 and YP_205125.1) | -
Beta-ketoacyl-ACP synthase | Acetyl-ACP + H+ + Malonyl-[acyl-carrier protein] => Acyl carrier protein + Acetoacetyl-ACP + CO2 | cytosol | 2.3.1.86 | YP_204240.1 or YP_204243.1 or YP_205083.1 or YP_205121.1 | -
Phosphatidic acid synthase (Ecoli) | Glycerol 3-phosphate + 0.14 Cis-hexadec-9-enoyl-[acyl-carrier protein] (n-C16:1) + 0.04 Myristoyl-ACP (n-C14:0ACP) + Cis-octadec-11-enoyl-[acyl-carrier protein] (n-C18:1) + 0.72 Palmitoyl-ACP (n-C16:0ACP) + 0.1 Cis-tetradec-7-enoyl-[acyl-carrier protein] (n-C14:1) => 2 Acyl carrier protein + 0.02 Phosphatidate (E.coli) | cytosol | - | YP_203785.1 and YP_205826.1 | -
CDP-Diacylglycerol synthetase (Ecoli) | CTP + H+ + 0.02 Phosphatidate (E.coli) <=> Diphosphate + 0.02 CDPdiacylglycerol (E coli) | cytosol | - | YP_205340.1 | -
Phosphatidylglycerol synthase (Ecoli) | Glycerol 3-phosphate + 0.02 CDPdiacylglycerol (E coli) <=> CMP + H+ + 0.02 Phosphatidylglycerophosphate (Ecoli) | cytosol | - | YP_205008.1 | -
Phosphatidylglycerol phosphate phosphatase (Ecoli) | H2O + 0.02 Phosphatidylglycerophosphate (Ecoli) => Phosphate + 0.02 Phosphatidylglycerol (Ecoli) | cytosol | 3.1.3.27 | YP_204089.1 | -
Phosphatidylserine syntase (Ecoli) | L-Serine + 0.02 CDPdiacylglycerol (E coli) <=> CMP + H+ + 0.02 Phosphatidylserine (Ecoli) | cytosol | - | YP_205811.1 | -
Phosphatidylserine decarboxylase (Ecoli) | H+ + 0.02 Phosphatidylserine (Ecoli) => CO2 + 0.02 Phosphatidylethanolamine (ecoli) | cytosol | 4.1.1.65 | YP_205714.1 | -
Beta-ketoacyl-ACP synthase (2) | Acetyl-CoA + H+ + Malonyl-[acyl-carrier protein] => Acetoacetyl-ACP + CO2 + CoA | cytosol | 2.3.1.180 | YP_204240.1 or YP_204243.1 or YP_205125.1 | -
3-hydroxy-myristoyl-ACP synthesis | Dodecanoyl-ACP (n-C12:0ACP) + 2 H+ + Malonyl-[acyl-carrier protein] + NADPH => (R)-3-Hydroxytetradecanoyl-[acyl-carrier protein] + Acyl carrier protein + CO2 + NADP+ | cytosol | - | (YP_205083.1 and YP_205123.1) or (YP_205121.1 and YP_205123.1) | -
Malonyl-ACP decarboxylase | H+ + Malonyl-[acyl-carrier protein] => Acetyl-ACP + CO2 | cytosol | 4.1.1.87 | YP_204240.1 or YP_204243.1 or YP_205083.1 | -
Acetyl-CoA C-acyltransferase (decanoyl-CoA) (r) | 3-Oxododecanoyl-CoA + CoA => Acetyl-CoA + Decanoyl-CoA (n-C10:0CoA) | cytosol | 2.3.1.9 | YP_203407.3 or YP_205194.1 | -
3-hydroxyacyl-CoA dehydrogenase (3-oxododecanoyl-CoA) | 3-Oxododecanoyl-CoA + H+ + NADH <=> (S)-3-Hydroxydodecanoyl-CoA + NAD+ | cytosol | 1.1.1.35 | YP_203408.1 or YP_205193.1 | -
3-hydroxyacyl-CoA dehydrogenase (3-oxododecanoyl-CoA) | (S)-3-Hydroxydodecanoyl-CoA + NAD+ => 3-Oxododecanoyl-CoA + H+ + NADH | cytosol | 1.1.1.35 | YP_203408.1 or YP_205193.1 or YP_206405.1 | -
3-hydroxyacyl-CoA dehydrogenase (3-oxooctadecanoyl-CoA), peroxisomal | 3-Oxooctadecanoyl-CoA + H+ + NADH <=> (S)-3-Hydroxyoctadecanoyl-CoA + NAD+ | cytosol | 1.1.1.35 | YP_203408.1 or YP_205193.1 | -
3-hydroxyacyl-CoA dehydrogenase (3-oxooctadecanoyl-CoA) | (S)-3-Hydroxyoctadecanoyl-CoA + NAD+ => 3-Oxooctadecanoyl-CoA + H+ + NADH | cytosol | 1.1.1.35 | YP_203408.1 or YP_205193.1 or YP_206405.1 | -

Subsystem: Membrane Lipid Metabolism